One subsystem of Model Exported from COBRA Toolbox (emilpaulitz/PCM), a genome-scale metabolic model of an organism or community that the file does not name: 12 reactions and 16 genes.

reaction | equation | compartment | EC | gene rule | PMID
Acetate:CoA ligase (AMP-forming) | Adenosine 5-triphosphate + CoA + Acetate → Diphosphate, Pyrophosphate + Adenosine 5-monophosphate + [FA0705] CoA 2:0 [Acetyl coenzyme A] | chloroplast | 6.2.1.1 | lcl_AYRZ02000002.1_prot_PHT92114.1_3161 | -
acetyl-CoA:oxaloacetate C-acetyltransferase (thioester-hydrolysing) | H2O, water + [FA0705] CoA 2:0 [Acetyl coenzyme A] + Oxaloacetate → CoA + H+, proton + Citrate | chloroplast | 2.3.3.1, 2.3.3.3, 2.3.3.5, 2.3.3.16 | lcl_AYRZ02000001.1_prot_PHT95134.1_3016 | -
L-glutamate:ferredoxin oxidoreductase (transaminating) | alpha-Ketoglutarate, 2-Oxoglutarate + Glutamine + 2 H+, proton + 2 Reduced ferredoxin → 2 Glutamate + 2 Oxidized ferredoxin | chloroplast | 1.4.7.1 | T459_09583 or lcl_AYRZ02000003.1_prot_PHT87477.1_2356 | -
acetyl-CoA:acetyl-CoA C-acetyltransferase | 2 [FA0705] CoA 2:0 [Acetyl coenzyme A] + 4 H+, proton ⇌ CoA + Acetoacetyl-CoA | chloroplast | 2.3.1.16, 2.3.1.9 | lcl_AYRZ02000007.1_prot_PHT75942.1_867 | -
citrate hydro-lyase (cis-aconitate-forming) | Citrate ⇌ H2O, water + cis-Aconitate | chloroplast | 4.2.1.3 | T459_23936 or lcl_AYRZ02000007.1_prot_PHT76445.1_1370 or lcl_AYRZ02000007.1_prot_PHT77244.1_2169 or lcl_AYRZ02000009.1_prot_PHT73151.1_1588 | -
isocitrate hydro-lyase (cis-aconitate-forming) | Isocitrate ⇌ H2O, water + cis-Aconitate | chloroplast | 4.2.1.3 | T459_23936 or lcl_AYRZ02000007.1_prot_PHT76445.1_1370 or lcl_AYRZ02000007.1_prot_PHT77244.1_2169 or lcl_AYRZ02000009.1_prot_PHT73151.1_1588 | -
10-formyltetrahydrofolate amidohydrolase | H2O, water + 10-Formyltetrahydrofolate → Formate + H+, proton + 5,6,7,8-Tetrahydrofolate | chloroplast | 3.5.1.10 | GRMZM2G019437_T03.CDS or GRMZM2G155626_T01.CDS or GRMZM2G019437_T01.CDS or GRMZM2G019437_T02.CDS or GRMZM2G168281_T01.CDS | -
formate:NAD+ oxidoreductase | NAD+ + Formate ⇌ NADH + CO2, carbon dioxide | chloroplast | 1.17.1.9 | lcl_AYRZ02000002.1_prot_PHT91756.1_2803 | -
D-glycerate:NAD+ 2-oxidoreductase | NAD+ + Glycerate ⇌ NADH + Hydroxypyruvate | chloroplast | 1.1.1.26, 1.1.1.29, 1.1.1.81 | - | -
hydrogen-peroxide:hydrogen-peroxide oxidoreductase | 2 Hydrogen peroxide → 2 H2O, water + O2, oxygen | chloroplast | 1.11.1.21, 1.11.1.6 | - | -
oxalyl-CoA carboxy-lyase (formyl-CoA-forming) | Oxalyl-CoA → CO2, carbon dioxide + Formyl-CoA | chloroplast | 4.1.1.8 | - | -
methylmalonyl-CoA epimerase | (R)-Methylmalonyl-CoA → (S)-Methylmalonyl-CoA | chloroplast | 5.1.99.1 | Potri.018G056200 | -

Subsystem: Glyoxylate and dicarboxylate metabolism